One subsystem of Recon4_BRCA (SysBioChalmers/EnzymeConstrained_humanModels), a genome-scale metabolic model of Homo sapiens: 39 reactions and 53 genes.

1. HMR_6426, EC 1.14.13.30
   alpha-tocotrienol + H+ + NADPH + O2 → 13-hydroxy-alpha-tocotrienol + H2O + NADP+  (cytosol)
   Genes: CYP4F11 or CYP4F22 or CYP4F2 or CYP4F8 or CYP4F3

2. HMR_6428, EC 1.14.13.30
   13-hydroxy-alpha-tocotrienol + NADPH + O2 → 13-carboxy-alpha-tocotrienol + H+ + H2O + NADP+  (cytosol)
   Genes: CYP4F11 or CYP4F22 or CYP4F2 or CYP4F8 or CYP4F3

3. HMR_6427, EC 1.14.13.30
   alpha-tocotrienol + H+ + NADPH + O2 → 13-hydroxy-alpha-tocotrienol + H2O + NADP+  (endoplasmic reticulum)
   Genes: CYP4F11 or CYP4F22 or CYP4F2 or CYP4F8 or CYP4F3

4. HMR_6429, EC 1.14.13.30
   13-hydroxy-alpha-tocotrienol + NADPH + O2 → 13-carboxy-alpha-tocotrienol + H+ + H2O + NADP+  (endoplasmic reticulum)
   Genes: CYP4F11 or CYP4F22 or CYP4F2 or CYP4F8 or CYP4F3

5. HMR_6432, EC 1.1.1.35, 1.3.3.6, 2.3.1.154, 2.3.1.16, 3.1.2.2, 4.2.1.17, 5.1.99.4, 6.2.1.-
   13-carboxy-alpha-tocotrienol + ATP + CoA + 3 H+ + H2O + NAD+ + O2 → 11-carboxy-alpha-tocotrienol + AMP + H2O2 + NADH + PPi + propanoyl-CoA  (mitochondria)
   Genes: ACAA1 or HSD17B10 or HADHA or ACOX3 or ACOT7 or ACOT8 or ACOT2 or ECHS1 or SLC27A1 or HSD17B4 or BAAT or HADHB or HADH or SLC27A2 or SLC27A3 or AASDH or ACOX1 or ACSF2 or SLC27A4 or ACAA2 or ACSF3 or ACOT4 or ACOT1 or AMACR

6. HMR_6433, EC 1.1.1.35, 1.3.1.34, 1.3.3.6, 2.3.1.16, 3.1.2.2, 3.1.2.27, 4.2.1.17, 5.1.99.4, 5.3.3.8, 6.2.1.-
   11-carboxy-alpha-tocotrienol + ATP + CoA + H+ + H2O + NAD+ + O2 → 9-carboxy-alpha-tocotrienol + acetyl-CoA + AMP + H2O2 + NADH + PPi  (mitochondria)
   Genes: ACAA1 or HSD17B10 or HADHA or ACOX3 or ACOT7 or ACOT8 or DECR1 or ACOT2 or ECHS1 or SLC27A1 or HSD17B4 or BAAT or HADHB or HADH or SLC27A2 or SLC27A3 or AASDH or ACOX1 or ACSF2 or SLC27A4 or ACAA2 or ECI1 or ACSF3 or ACOT4 or ACOT1 or ECI2 or AMACR or DECR2

7. HMR_6434
   9-carboxy-alpha-tocotrienol + ATP + CoA + 3 H+ + H2O + NAD+ + O2 → 7-carboxy-alpha-tocotrienol + AMP + H2O2 + NADH + PPi + propanoyl-CoA  (mitochondria)

8. HMR_6435, EC 1.1.1.35, 1.3.1.34, 1.3.3.6, 2.3.1.16, 3.1.2.2, 3.1.2.27, 4.2.1.17, 5.1.99.4, 5.3.3.8, 6.2.1.-
   7-carboxy-alpha-tocotrienol + ATP + CoA + 3 H+ + H2O + NAD+ + O2 → 5-carboxy-alpha-chromanol + acetyl-CoA + AMP + H2O2 + NADH + PPi  (mitochondria)
   Genes: ACAA1 or HSD17B10 or HADHA or ACOX3 or ACOT7 or ACOT8 or DECR1 or ACOT2 or ECHS1 or SLC27A1 or HSD17B4 or BAAT or HADHB or HADH or SLC27A2 or SLC27A3 or AASDH or ACOX1 or ACSF2 or SLC27A4 or ACAA2 or ECI1 or ACSF3 or ACOT4 or ACOT1 or ECI2 or AMACR or DECR2

9. HMR_6436, EC 1.1.1.35, 1.3.3.6, 2.3.1.154, 2.3.1.16, 3.1.2.2, 4.2.1.17, 5.1.99.4, 6.2.1.-
   5-carboxy-alpha-chromanol + ATP + CoA + H+ + H2O + NAD+ + O2 → 3-carboxy-alpha-chromanol + AMP + H2O2 + NADH + PPi + propanoyl-CoA  (mitochondria)
   Genes: ACAA1 or HSD17B10 or HADHA or ACOX3 or ACOT7 or ACOT8 or ACOT2 or ECHS1 or SLC27A1 or HSD17B4 or BAAT or HADHB or HADH or SLC27A2 or SLC27A3 or AASDH or ACOX1 or ACSF2 or SLC27A4 or ACAA2 or ACSF3 or ACOT4 or ACOT1 or AMACR

10. HMR_6441, EC 1.14.13.30
   gamma-tocotrienol + H+ + NADPH + O2 → 13-hydroxy-gamma-tocotrienol + H2O + NADP+  (cytosol)
   Genes: CYP4F11 or CYP4F22 or CYP4F2 or CYP4F8 or CYP4F3

11. HMR_6443, EC 1.14.13.30
   13-hydroxy-gamma-tocotrienol + NADPH + O2 → 13-carboxy-gamma-tocotrienol + H+ + H2O + NADP+  (cytosol)
   Genes: CYP4F11 or CYP4F22 or CYP4F2 or CYP4F8 or CYP4F3

12. HMR_6442, EC 1.14.13.30
   gamma-tocotrienol + H+ + NADPH + O2 → 13-hydroxy-gamma-tocotrienol + H2O + NADP+  (endoplasmic reticulum)
   Genes: CYP4F11 or CYP4F22 or CYP4F2 or CYP4F8 or CYP4F3

13. HMR_6444, EC 1.14.13.30
   13-hydroxy-gamma-tocotrienol + NADPH + O2 → 13-carboxy-gamma-tocotrienol + H+ + H2O + NADP+  (endoplasmic reticulum)
   Genes: CYP4F11 or CYP4F22 or CYP4F2 or CYP4F8 or CYP4F3

14. HMR_6447
   13-carboxy-gamma-tocotrienol + ATP + CoA + 3 H+ + H2O + NAD+ + O2 → 11-carboxy-gamma-tocotrienol + AMP + H2O2 + NADH + PPi + propanoyl-CoA  (mitochondria)

15. HMR_6448, EC 1.1.1.35, 1.3.1.34, 1.3.3.6, 2.3.1.16, 3.1.2.2, 3.1.2.27, 4.2.1.17, 5.1.99.4, 5.3.3.8, 6.2.1.-
   11-carboxy-gamma-tocotrienol + ATP + CoA + H+ + H2O + NAD+ + O2 → 9-carboxy-gamma-tocotrienol + acetyl-CoA + AMP + H2O2 + NADH + PPi  (mitochondria)
   Genes: ACAA1 or HSD17B10 or HADHA or ACOX3 or ACOT7 or ACOT8 or DECR1 or ACOT2 or ECHS1 or SLC27A1 or HSD17B4 or BAAT or HADHB or HADH or SLC27A2 or SLC27A3 or AASDH or ACOX1 or ACSF2 or SLC27A4 or ACAA2 or ECI1 or ACSF3 or ACOT4 or ACOT1 or ECI2 or AMACR or DECR2

16. HMR_6450, EC 1.1.1.35, 1.3.3.6, 2.3.1.154, 2.3.1.16, 3.1.2.2, 4.2.1.17, 5.1.99.4, 6.2.1.-
   9-carboxy-gamma-tocotrienol + ATP + CoA + 3 H+ + H2O + NAD+ + O2 → 7-carboxy-gamma-tocotrienol + AMP + H2O2 + NADH + PPi + propanoyl-CoA  (mitochondria)
   Genes: ACAA1 or HSD17B10 or HADHA or ACOX3 or ACOT7 or ACOT8 or ACOT2 or ECHS1 or SLC27A1 or HSD17B4 or BAAT or HADHB or HADH or SLC27A2 or SLC27A3 or AASDH or ACOX1 or ACSF2 or SLC27A4 or ACAA2 or ACSF3 or ACOT4 or ACOT1 or AMACR

17. HMR_6451, EC 1.1.1.35, 1.3.1.34, 1.3.3.6, 2.3.1.16, 3.1.2.2, 3.1.2.27, 4.2.1.17, 5.1.99.4, 5.3.3.8, 6.2.1.-
   7-carboxy-gamma-tocotrienol + ATP + CoA + 3 H+ + H2O + NAD+ + O2 → 5-carboxy-gamma-chromanol + acetyl-CoA + AMP + H2O2 + NADH + PPi  (mitochondria)
   Genes: ACAA1 or HSD17B10 or HADHA or ACOX3 or ACOT7 or ACOT8 or DECR1 or ACOT2 or ECHS1 or SLC27A1 or HSD17B4 or BAAT or HADHB or HADH or SLC27A2 or SLC27A3 or AASDH or ACOX1 or ACSF2 or SLC27A4 or ACAA2 or ECI1 or ACSF3 or ACOT4 or ACOT1 or ECI2 or AMACR or DECR2

18. HMR_6453, EC 1.1.1.35, 1.3.3.6, 2.3.1.154, 2.3.1.16, 3.1.2.2, 4.2.1.17, 5.1.99.4, 6.2.1.-
   5-carboxy-gamma-chromanol + ATP + CoA + H+ + H2O + NAD+ + O2 → AMP + gamma-carboxyethyl-hydroxychroman + H2O2 + NADH + PPi + propanoyl-CoA  (mitochondria)
   Genes: ACAA1 or HSD17B10 or HADHA or ACOX3 or ACOT7 or ACOT8 or ACOT2 or ECHS1 or SLC27A1 or HSD17B4 or BAAT or HADHB or HADH or SLC27A2 or SLC27A3 or AASDH or ACOX1 or ACSF2 or SLC27A4 or ACAA2 or ACSF3 or ACOT4 or ACOT1 or AMACR

19. HMR_6464, EC 1.14.13.30
   gamma-tocopherol + H+ + NADPH + O2 → 13-hydroxy-gamma-tocopherol + H2O + NADP+  (cytosol)
   Genes: CYP4F11 or CYP4F22 or CYP4F2 or CYP4F8 or CYP4F3

20. HMR_6466, EC 1.14.13.30
   13-hydroxy-gamma-tocopherol + NADPH + O2 → 13-carboxy-gamma-tocopherol + H+ + H2O + NADP+  (cytosol)
   Genes: CYP4F11 or CYP4F22 or CYP4F2 or CYP4F8 or CYP4F3

21. HMR_6465, EC 1.14.13.30
   gamma-tocopherol + H+ + NADPH + O2 → 13-hydroxy-gamma-tocopherol + H2O + NADP+  (endoplasmic reticulum)
   Genes: CYP4F11 or CYP4F22 or CYP4F2 or CYP4F8 or CYP4F3

22. HMR_6467, EC 1.14.13.30
   13-hydroxy-gamma-tocopherol + NADPH + O2 → 13-carboxy-gamma-tocopherol + H+ + H2O + NADP+  (endoplasmic reticulum)
   Genes: CYP4F11 or CYP4F22 or CYP4F2 or CYP4F8 or CYP4F3

23. HMR_6470
   13-carboxy-gamma-tocopherol + ATP + CoA + H+ + H2O + NAD+ + O2 → 11-carboxy-gamma-chromanol + AMP + H2O2 + NADH + PPi + propanoyl-CoA  (mitochondria)

24. HMR_6471, EC 1.1.1.35, 1.3.3.6, 2.3.1.154, 2.3.1.16, 3.1.2.2, 4.2.1.17, 5.1.99.4, 6.2.1.-
   11-carboxy-gamma-chromanol + ATP + CoA + H+ + H2O + NAD+ + O2 → 9-carboxy-gamma-chromanol + acetyl-CoA + AMP + H2O2 + NADH + PPi  (mitochondria)
   Genes: ACAA1 or HSD17B10 or HADHA or ACOX3 or ACOT7 or ACOT8 or ACOT2 or ECHS1 or SLC27A1 or HSD17B4 or BAAT or HADHB or HADH or SLC27A2 or SLC27A3 or AASDH or ACOX1 or ACSF2 or SLC27A4 or ACAA2 or ACSF3 or ACOT4 or ACOT1 or AMACR

25. HMR_6472, EC 1.1.1.35, 1.3.3.6, 2.3.1.154, 2.3.1.16, 3.1.2.2, 4.2.1.17, 5.1.99.4, 6.2.1.-
   9-carboxy-gamma-chromanol + ATP + CoA + H+ + H2O + NAD+ + O2 → 7-carboxy-gamma-chromanol + AMP + H2O2 + NADH + PPi + propanoyl-CoA  (mitochondria)
   Genes: ACAA1 or HSD17B10 or HADHA or ACOX3 or ACOT7 or ACOT8 or ACOT2 or ECHS1 or SLC27A1 or HSD17B4 or BAAT or HADHB or HADH or SLC27A2 or SLC27A3 or AASDH or ACOX1 or ACSF2 or SLC27A4 or ACAA2 or ACSF3 or ACOT4 or ACOT1 or AMACR

26. HMR_6473, EC 1.1.1.35, 1.3.3.6, 2.3.1.154, 2.3.1.16, 3.1.2.2, 4.2.1.17, 5.1.99.4, 6.2.1.-
   7-carboxy-gamma-chromanol + ATP + CoA + H+ + H2O + NAD+ + O2 → 5-carboxy-gamma-chromanol + acetyl-CoA + AMP + H2O2 + NADH + PPi  (mitochondria)
   Genes: ACAA1 or HSD17B10 or HADHA or ACOX3 or ACOT7 or ACOT8 or ACOT2 or ECHS1 or SLC27A1 or HSD17B4 or BAAT or HADHB or HADH or SLC27A2 or SLC27A3 or AASDH or ACOX1 or ACSF2 or SLC27A4 or ACAA2 or ACSF3 or ACOT4 or ACOT1 or AMACR

27. HMR_6476, EC 1.14.13.30
   alpha-tocopherol + H+ + NADPH + O2 → 13-hydroxy-alpha-tocopherol + H2O + NADP+  (cytosol)
   Genes: CYP4F11 or CYP4F22 or CYP4F2 or CYP4F8 or CYP4F3

28. HMR_6478, EC 1.14.13.30
   13-hydroxy-alpha-tocopherol + NADPH + O2 → 13-carboxy-alpha-tocopherol + H+ + H2O + NADP+  (cytosol)
   Genes: CYP4F11 or CYP4F22 or CYP4F2 or CYP4F8 or CYP4F3

29. HMR 6500
   alpha-tocopheryl hydroquinone [cytosol] + ubiquinone [mitochondria] ⇌ alpha-tocopheryl quinone [cytosol] + ubiquinol [mitochondria]

30. RE2327, EC 1.14.99.10
   alpha-tocopheryl hydroquinone + ubiquinone ⇌ alpha-tocopheryl quinone + ubiquinol  (cytosol)
   Evidence: PMID 9223282

31. HMR_6477, EC 1.14.13.30
   alpha-tocopherol + H+ + NADPH + O2 → 13-hydroxy-alpha-tocopherol + H2O + NADP+  (endoplasmic reticulum)
   Genes: CYP4F11 or CYP4F22 or CYP4F2 or CYP4F8 or CYP4F3

32. HMR_6479, EC 1.14.13.30
   13-hydroxy-alpha-tocopherol + NADPH + O2 → 13-carboxy-alpha-tocopherol + H+ + H2O + NADP+  (endoplasmic reticulum)
   Genes: CYP4F11 or CYP4F22 or CYP4F2 or CYP4F8 or CYP4F3

33. HMR_6482
   13-carboxy-alpha-tocopherol + ATP + CoA + H+ + H2O + NAD+ + O2 → 11-carboxy-alpha-chromanol + AMP + H2O2 + NADH + PPi + propanoyl-CoA  (mitochondria)

34. HMR_6484, EC 1.1.1.35, 1.3.3.6, 2.3.1.154, 2.3.1.16, 3.1.2.2, 4.2.1.17, 5.1.99.4, 6.2.1.-
   11-carboxy-alpha-chromanol + ATP + CoA + H+ + H2O + NAD+ + O2 → 9-carboxy-alpha-chromanol + acetyl-CoA + AMP + H2O2 + NADH + PPi  (mitochondria)
   Genes: ACAA1 or HSD17B10 or HADHA or ACOX3 or ACOT7 or ACOT8 or ACOT2 or ECHS1 or SLC27A1 or HSD17B4 or BAAT or HADHB or HADH or SLC27A2 or SLC27A3 or AASDH or ACOX1 or ACSF2 or SLC27A4 or ACAA2 or ACSF3 or ACOT4 or ACOT1 or AMACR

35. HMR_6486, EC 1.1.1.35, 1.3.3.6, 2.3.1.154, 2.3.1.16, 3.1.2.2, 4.2.1.17, 5.1.99.4, 6.2.1.-
   9-carboxy-alpha-chromanol + ATP + CoA + H+ + H2O + NAD+ + O2 → 7-carboxy-alpha-chromanol + AMP + H2O2 + NADH + PPi + propanoyl-CoA  (mitochondria)
   Genes: ACAA1 or HSD17B10 or HADHA or ACOX3 or ACOT7 or ACOT8 or ACOT2 or ECHS1 or SLC27A1 or HSD17B4 or BAAT or HADHB or HADH or SLC27A2 or SLC27A3 or AASDH or ACOX1 or ACSF2 or SLC27A4 or ACAA2 or ACSF3 or ACOT4 or ACOT1 or AMACR

36. HMR_6490, EC 2.4.1.17
   gamma-carboxyethyl-hydroxychroman + UDP-glucuronate → gamma-CEHC-glucuronide + UDP  (cytosol)
   Genes: UGT2B10 or UGT2A3 or UGT2B28 or UGT3A1 or UGT2B4 or UGT1A6 or UGT3A2 or UGT2B7 or UGT2A1 or UGT2B15 or UGT2B17 or UGT2B11 or UGT1A5 or UGT1A1 or UGT1A10 or UGT1A3 or UGT1A7 or UGT1A4

37. HMR_6492, EC 3.2.1.31
   gamma-CEHC-glucuronide + H2O ⇌ gamma-carboxyethyl-hydroxychroman + glucuronate  (cytosol)
   Genes: KL or GUSB

38. HMR_6495, EC 2.4.1.17
   3-carboxy-alpha-chromanol + UDP-glucuronate → alpha-CEHC-glucuronide + UDP  (cytosol)
   Genes: UGT2B10 or UGT2A3 or UGT2B28 or UGT3A1 or UGT2B4 or UGT1A6 or UGT3A2 or UGT2B7 or UGT2A1 or UGT2B15 or UGT2B17 or UGT2B11 or UGT1A5 or UGT1A1 or UGT1A10 or UGT1A3 or UGT1A7 or UGT1A4

39. HMR_6496, EC 3.2.1.31
   alpha-CEHC-glucuronide + H2O → 3-carboxy-alpha-chromanol + glucuronate  (cytosol)
   Genes: KL or GUSB

Subsystem: Vitamin E metabolism